One subsystem of AGORA 1.03 Streptococcus pseudopneumoniae IS7493, a genome-scale metabolic model of Streptococcus pseudopneumoniae IS7493: 133 reactions and 17 genes.

1. 14-methyl-hexa-decanoyl-ACP[acyl-carrier-protein] transferase
   14-methyl-hexa-decanoyl-ACP + Coenzyme A ⇌ acyl carrier protein + fa12coa,Anteiso-C17:0 CoA Anteisoheptadecanoyl-CoA  (cytosol)
   Genes: g.23632.CDS.988

2. 2-methylbutanoyl-CoA[acyl-carrier-protein] transferase
   2-methylbutanoyl-CoA(4-) + acyl carrier protein ⇌ 2-methylbutanoyl-ACP,2-methylbutyryl-ACP + Coenzyme A  (cytosol)
   Genes: g.23632.CDS.988

3. 12-methyl-tetra-decanoyl-ACP[acyl-carrier-protein] transferase
   12-methyl-tetra-decanoyl-ACP + Coenzyme A ⇌ acyl carrier protein + fa4coa,Anteiso-C15:0 CoA Anteisopentadecanoyl-CoA  (cytosol)
   Genes: g.23632.CDS.988

4. 2-methylpropionyl-CoA[acyl-carrier-protein] transferase
   acyl carrier protein + isobutyryl-CoA(4-) ⇌ 2-methylpropionyl-ACP,isobutyryl-ACP + Coenzyme A  (cytosol)
   Genes: g.23632.CDS.988

5. 14-methyl-pentadecanoyl-ACP[acyl-carrier-protein] transferase
   14-methyl-pentadecanoyl-ACP + Coenzyme A ⇌ acyl carrier protein + fa6coa,Iso-C16:0 CoA Isohexadecanoyl-CoA  (cytosol)
   Genes: g.23632.CDS.988

6. 15-methyl-hexa-decanoyl-ACP[acyl-carrier-protein] transferase
   15-methyl-hexa-decanoyl-ACP + Coenzyme A ⇌ acyl carrier protein + fa11coa, Iso-C17:0 CoA Isoheptadecanoyl-CoA  (cytosol)
   Genes: g.23632.CDS.988

7. 13-methyl-tetra-decanoyl-ACP[acyl-carrier-protein] transferase
   13-methyl-tetra-decanoyl-ACP + Coenzyme A ⇌ acyl carrier protein + fa3coa,Iso-C15:0 CoA Isopentadecanoyl-CoA  (cytosol)
   Genes: g.23632.CDS.988

8. 12-methyl-tridecanoyl-ACP[acyl-carrier-protein] transferase
   12-methyl-tridecanoyl-ACP + Coenzyme A ⇌ acyl carrier protein + fa1coa,Iso-C14:0 CoA Isotetradecanoyl-CoA  (cytosol)
   Genes: g.23632.CDS.988

9. 3-methylbutanoyl-CoA[acyl-carrier-protein] transferase
   acyl carrier protein + Isovaleryl-CoA ⇌ 3-methylbutanoyl-ACP,isovaleryl-ACP + Coenzyme A  (cytosol)
   Genes: g.23632.CDS.988

10. hexadecanoyl-ACP[acyl-carrier-protein] transferase
   Coenzyme A + Palmitoyl-ACP (n-C16:0ACP) ⇌ acyl carrier protein + Palmitoyl-CoA (n-C16:0CoA)  (cytosol)
   Genes: g.23632.CDS.988

11. stearyl-ACP[acyl-carrier-protein] transferase
   Coenzyme A + Octadecanoyl-ACP (n-C18:0ACP) ⇌ acyl carrier protein + Stearoyl-CoA (n-C18:0CoA)  (cytosol)
   Genes: g.23632.CDS.988

12. tetradecanoyl-ACP[acyl-carrier-protein] transferase
   Coenzyme A + Myristoyl-ACP (n-C14:0ACP) ⇌ acyl carrier protein + Tetradecanoyl-CoA (n-C14:0CoA)  (cytosol)
   Genes: g.23632.CDS.988

13. myristoyl-1-acylglycerol-3-phosphate O-acyltransferase
   1-tetradecanoyl-sn-glycerol 3-phosphate + Tetradecanoyl-CoA (n-C14:0CoA) → Coenzyme A + 1,2-ditetradecanoyl-sn-glycerol 3-phosphate  (cytosol)
   Genes: g.23632.CDS.1484

14. CDP-diacylglycerol synthetase (n-C14:0), EC 2.7.7.41
   CTP + proton + 1,2-ditetradecanoyl-sn-glycerol 3-phosphate → CDP-1,2-ditetradecanoylglycerol + Diphosphate  (cytosol)
   Genes: g.23632.CDS.964

15. Phosphatidylglycerol synthase (n-C14:0)
   CDP-1,2-ditetradecanoylglycerol + Glycerol 3-phosphate → CMP + proton + Phosphatidylglycerophosphate (ditetradecanoyl, n-C14:0)  (cytosol)
   Genes: g.23632.CDS.2195

16. phosphatidylglycerol phosphate phosphatase (n-C14:0)
   Water + Phosphatidylglycerophosphate (ditetradecanoyl, n-C14:0) → Phosphatidylglycerol (ditetradecanoyl, n-C14:0) + hydrogenphosphate  (cytosol)
   Genes: g.23632.CDS.1688

17. myristoyl-cardiolipin synthase
   2 Phosphatidylglycerol (ditetradecanoyl, n-C14:0) ⇌ cardiolipin (tetratetradecanoyl, n-C14:0) + Glycerol  (cytosol)
   Genes: g.23632.CDS.956

18. palmitoyl-cardiolipin synthase
   2 Phosphatidylglycerol (dihexadecanoyl, n-C16:0) ⇌ cardiolipin (tetrahexadecanoyl, n-C16:0) + Glycerol  (cytosol)
   Genes: g.23632.CDS.956

19. stearoyl-cardiolipin synthase
   2 Phosphatidylglycerol (dioctadecanoyl, n-C18:0) ⇌ cardiolipin (tetraoctadecanoyl, n-C18:0) + Glycerol  (cytosol)
   Genes: g.23632.CDS.956

20. anteisopentadecanoyl-cardiolipin synthase
   2 Phosphatidylglycerol (12-methyl-tetradecanoyl, anteiso-C15) ⇌ cardiolipin (12-methyl-tetradecanoyl, anteiso-C15) + Glycerol  (cytosol)
   Genes: g.23632.CDS.956

21. anteisoheptadecanoyl-cardiolipin synthase
   2 Phosphatidylglycerol (14-methyl-hexadecanoyl, anteiso-C17) ⇌ cardiolipin (14-methyl-hexadecanoyl, anteiso-C17) + Glycerol  (cytosol)
   Genes: g.23632.CDS.956

22. isotetradecanoyl-cardiolipin synthase
   2 Phosphatidylglycerol (12-methyltridecanoyl, iso-C14) ⇌ cardiolipin (12-methyl-tridecanoyl, iso-C14) + Glycerol  (cytosol)
   Genes: g.23632.CDS.956

23. isopentadecanoyl-cardiolipin synthase
   2 Phosphatidylglycerol (13-methyltetradecanoyl, iso-C15) ⇌ cardiolipin (13-methyl-tetradecanoyl, iso-C15) + Glycerol  (cytosol)
   Genes: g.23632.CDS.956

24. isohexadecanoyl-cardiolipin synthase
   2 Phosphatidylglycerol (14-methylpentadecanoyl, iso-C16) ⇌ cardiolipin (14-methyl-pentadecanoyl, iso-C16) + Glycerol  (cytosol)
   Genes: g.23632.CDS.956

25. isoheptadecanoyl-cardiolipin synthase
   2 Phosphatidylglycerol (15-methyl-hexadecanoyl, iso-C17) ⇌ cardiolipin (15-methyl-hexadecanoyl, iso-C17) + Glycerol  (cytosol)
   Genes: g.23632.CDS.956

26. Glycerol Kinase, EC 2.7.1.30
   ATP + Glycerol → ADP + Glycerol 3-phosphate + proton  (cytosol)
   Genes: g.23632.CDS.2211

27. glycerol-3-phosphate acyltransferase (C12:0), EC 2.3.1.15
   Dodecanoyl-ACP (n-C12:0ACP) + Glycerol 3-phosphate → 1-acyl-sn-glycerol 3-phosphate(2-) + acyl carrier protein  (cytosol)
   Genes: g.23632.CDS.948 and g.23632.CDS.987

28. 1-tetradecanoyl-sn-glycerol 3-phosphate O-acyltransferase (n-C12:0), EC 2.3.1.51
   1-acyl-sn-glycerol 3-phosphate(2-) + Dodecanoyl-ACP (n-C12:0ACP) → acyl carrier protein + 1,2-didodecanoyl-sn-glycerol 3-phosphate  (cytosol)
   Genes: g.23632.CDS.1484

29. CDP-diacylglycerol synthetase (n-C12:0), EC 2.7.7.41
   CTP + proton + 1,2-didodecanoyl-sn-glycerol 3-phosphate → CDP-1,2-didodecanoylglycerol + Diphosphate  (cytosol)
   Genes: g.23632.CDS.964

30. Phosphatidylglycerol synthase (n-C12:0), EC 2.7.8.5
   CDP-1,2-didodecanoylglycerol + Glycerol 3-phosphate → CMP + proton + Phosphatidylglycerophosphate (didodecanoyl, n-C12:0)  (cytosol)
   Genes: g.23632.CDS.2195

31. phosphatidylglycerol phosphate phosphatase (n-C14:0), EC 3.1.3.27
   Water + Phosphatidylglycerophosphate (didodecanoyl, n-C12:0) → Phosphatidylglycerol (didodecanoyl, n-C12:0) + hydrogenphosphate  (cytosol)
   Genes: g.23632.CDS.1688

32. Phosphatidylserine syntase (n-C12:0), EC 2.7.8.8
   CDP-1,2-didodecanoylglycerol + L-serine → CMP + proton + phosphatidylserine (didodecanoyl, n-C12:0)  (cytosol)

33. Phosphatidylserine decarboxylase (n-C12:0), EC 4.1.1.65
   proton + phosphatidylserine (didodecanoyl, n-C12:0) → carbon dioxide + phosphatidylethanolamine (didodecanoyl, n-C12:0)  (cytosol)

34. glycerol-3-phosphate acyltransferase (C14:0), EC 2.3.1.15
   Glycerol 3-phosphate + Myristoyl-ACP (n-C14:0ACP) → 1-tetradecanoyl-sn-glycerol 3-phosphate + acyl carrier protein  (cytosol)
   Genes: g.23632.CDS.987 and g.23632.CDS.948

35. 1-tetradecanoyl-sn-glycerol 3-phosphate O-acyltransferase (n-C14:0), EC 2.3.1.51
   1-tetradecanoyl-sn-glycerol 3-phosphate + Myristoyl-ACP (n-C14:0ACP) → acyl carrier protein + 1,2-ditetradecanoyl-sn-glycerol 3-phosphate  (cytosol)
   Genes: g.23632.CDS.1484

36. glycerol-3-phosphate acyltransferase (C14:1), EC 2.3.1.15
   Glycerol 3-phosphate + cis-tetradec-7-enoyl-[acyl-carrier protein] (n-C14:1) → 1-tetradec-7-enoyl-sn-glycerol 3-phosphate + acyl carrier protein  (cytosol)
   Genes: g.23632.CDS.948 and g.23632.CDS.987

37. 1-tetradec-7-enoyl-sn-glycerol 3-phosphate O-acyltransferase (n-C14:1), EC 2.3.1.51
   1-tetradec-7-enoyl-sn-glycerol 3-phosphate + cis-tetradec-7-enoyl-[acyl-carrier protein] (n-C14:1) → acyl carrier protein + 1,2-ditetradec-7-enoyl-sn-glycerol 3-phosphate  (cytosol)
   Genes: g.23632.CDS.1484

38. CDP-diacylglycerol synthetase (n-C14:1), EC 2.7.7.41
   CTP + proton + 1,2-ditetradec-7-enoyl-sn-glycerol 3-phosphate → CDP-1,2-ditetradec-7-enoylglycerol + Diphosphate  (cytosol)
   Genes: g.23632.CDS.964

39. Phosphatidylglycerol synthase (n-C14:1)
   CDP-1,2-ditetradec-7-enoylglycerol + Glycerol 3-phosphate → CMP + proton + Phosphatidylglycerophosphate (ditetradec-7-enoyl, n-C14:1)  (cytosol)
   Genes: g.23632.CDS.2195

40. phosphatidylglycerol phosphate phosphatase (n-C14:1)
   Water + Phosphatidylglycerophosphate (ditetradec-7-enoyl, n-C14:1) → Phosphatidylglycerol (ditetradec-7-enoyl, n-C14:1) + hydrogenphosphate  (cytosol)
   Genes: g.23632.CDS.1688

41. glycerol-3-phosphate acyltransferase (C16:0), EC 2.3.1.15
   Glycerol 3-phosphate + Palmitoyl-ACP (n-C16:0ACP) → 1-hexadecanoyl-sn-glycerol 3-phosphate + acyl carrier protein  (cytosol)
   Genes: g.23632.CDS.987 and g.23632.CDS.948

42. palmitoyl-1-acylglycerol-3-phosphate O-acyltransferase
   1-hexadecanoyl-sn-glycerol 3-phosphate + Palmitoyl-CoA (n-C16:0CoA) → Coenzyme A + 1,2-dihexadecanoyl-sn-glycerol 3-phosphate  (cytosol)
   Genes: g.23632.CDS.1484

43. CDP-diacylglycerol synthetase (n-C16:0), EC 2.7.7.41
   CTP + proton + 1,2-dihexadecanoyl-sn-glycerol 3-phosphate → CDP-1,2-dihexadecanoylglycerol + Diphosphate  (cytosol)
   Genes: g.23632.CDS.964

44. Phosphatidylglycerol synthase (n-C16:0), EC 2.7.8.5
   CDP-1,2-dihexadecanoylglycerol + Glycerol 3-phosphate → CMP + proton + Phosphatidylglycerophosphate (dihexadecanoyl, n-C16:0)  (cytosol)
   Genes: g.23632.CDS.2195

45. phosphatidylglycerol phosphate phosphatase (n-C16:0), EC 3.1.3.27
   Water + Phosphatidylglycerophosphate (dihexadecanoyl, n-C16:0) → Phosphatidylglycerol (dihexadecanoyl, n-C16:0) + hydrogenphosphate  (cytosol)
   Genes: g.23632.CDS.1688

46. Phosphatidylserine syntase (n-C16:0), EC 2.7.8.8
   CDP-1,2-dihexadecanoylglycerol + L-serine → CMP + proton + phosphatidylserine (dihexadecanoyl, n-C16:0)  (cytosol)

47. Phosphatidylserine decarboxylase (n-C16:0), EC 4.1.1.65
   proton + phosphatidylserine (dihexadecanoyl, n-C16:0) → carbon dioxide + phosphatidylethanolamine (dihexadecanoyl, n-C16:0)  (cytosol)

48. 1-hexadecanoyl-sn-glycerol 3-phosphate O-acyltransferase (n-C16:0), EC 2.3.1.51
   1-hexadecanoyl-sn-glycerol 3-phosphate + Palmitoyl-ACP (n-C16:0ACP) → acyl carrier protein + 1,2-dihexadecanoyl-sn-glycerol 3-phosphate  (cytosol)
   Genes: g.23632.CDS.1484

49. glycerol-3-phosphate acyltransferase (C16:1), EC 2.3.1.15
   Glycerol 3-phosphate + cis-hexadec-9-enoyl-[acyl-carrier protein] (n-C16:1) → 1-hexadec-9-enoyl-sn-glycerol 3-phosphate + acyl carrier protein  (cytosol)
   Genes: g.23632.CDS.987 and g.23632.CDS.948

50. 1-hexadec-7-enoyl-sn-glycerol 3-phosphate O-acyltransferase (n-C16:1), EC 2.3.1.51
   1-hexadec-9-enoyl-sn-glycerol 3-phosphate + cis-hexadec-9-enoyl-[acyl-carrier protein] (n-C16:1) → acyl carrier protein + 1,2-dihexadec-9-enoyl-sn-glycerol 3-phosphate  (cytosol)
   Genes: g.23632.CDS.1484

51. CDP-diacylglycerol synthetase (n-C16:1), EC 2.7.7.41
   CTP + proton + 1,2-dihexadec-9-enoyl-sn-glycerol 3-phosphate → CDP-1,2-dihexadec-9-enoylglycerol + Diphosphate  (cytosol)
   Genes: g.23632.CDS.964

52. Phosphatidylglycerol synthase (n-C16:1), EC 2.7.8.5
   CDP-1,2-dihexadec-9-enoylglycerol + Glycerol 3-phosphate → CMP + proton + Phosphatidylglycerophosphate (dihexadec-9-enoyl, n-C16:1)  (cytosol)
   Genes: g.23632.CDS.2195

53. phosphatidylglycerol phosphate phosphatase (n-C16:1), EC 3.1.3.27
   Water + Phosphatidylglycerophosphate (dihexadec-9-enoyl, n-C16:1) → Phosphatidylglycerol (dihexadec-9-enoyl, n-C16:1) + hydrogenphosphate  (cytosol)
   Genes: g.23632.CDS.1688

54. glycerol-3-phosphate acyltransferase (C18:0), EC 2.3.1.15
   Glycerol 3-phosphate + Octadecanoyl-ACP (n-C18:0ACP) → 1-octadecanoyl-sn-glycerol 3-phosphate + acyl carrier protein  (cytosol)
   Genes: g.23632.CDS.948 and g.23632.CDS.987

55. stearoyl-1-acylglycerol-3-phosphate O-acyltransferase
   1-octadecanoyl-sn-glycerol 3-phosphate + Stearoyl-CoA (n-C18:0CoA) → Coenzyme A + 1,2-dioctadecanoyl-sn-glycerol 3-phosphate  (cytosol)
   Genes: g.23632.CDS.1484

56. CDP-diacylglycerol synthetase (n-C18:0), EC 2.7.7.41
   CTP + proton + 1,2-dioctadecanoyl-sn-glycerol 3-phosphate → CDP-1,2-dioctadecanoylglycerol + Diphosphate  (cytosol)
   Genes: g.23632.CDS.964

57. Phosphatidylglycerol synthase (n-C18:0), EC 2.7.8.5
   CDP-1,2-dioctadecanoylglycerol + Glycerol 3-phosphate → CMP + proton + Phosphatidylglycerophosphate (dioctadecanoyl, n-C18:0)  (cytosol)
   Genes: g.23632.CDS.2195

58. phosphatidylglycerol phosphate phosphatase (n-C18:0), EC 3.1.3.27
   Water + Phosphatidylglycerophosphate (dioctadecanoyl, n-C18:0) → Phosphatidylglycerol (dioctadecanoyl, n-C18:0) + hydrogenphosphate  (cytosol)
   Genes: g.23632.CDS.1688

59. Phosphatidylserine syntase (n-C18:0), EC 2.7.8.8
   CDP-1,2-dioctadecanoylglycerol + L-serine → CMP + proton + phosphatidylserine (dioctadecanoyl, n-C18:0)  (cytosol)
   Genes: unknown gene

60. Phosphatidylserine decarboxylase (n-C18:0), EC 4.1.1.65
   proton + phosphatidylserine (dioctadecanoyl, n-C18:0) → carbon dioxide + phosphatidylethanolamine (dioctadecanoyl, n-C18:0)  (cytosol)
   Genes: unknown gene

61. Phosphatidate phosphatase (n-C18:0)
   Water + 1,2-dioctadecanoyl-sn-glycerol 3-phosphate → 1,2-Diacyl-sn-glycerol (dioctadecanoyl, n-C18:0) + hydrogenphosphate  (cytosol)

62. diacylglycerol kinase (n-C18:0)
   1,2-Diacyl-sn-glycerol (dioctadecanoyl, n-C18:0) + ATP → ADP + proton + 1,2-dioctadecanoyl-sn-glycerol 3-phosphate  (cytosol)
   Genes: g.23632.CDS.1244

63. 1-octadecanoyl-sn-glycerol 3-phosphate O-acyltransferase (n-C18:0), EC 2.3.1.51
   1-octadecanoyl-sn-glycerol 3-phosphate + Octadecanoyl-ACP (n-C18:0ACP) → acyl carrier protein + 1,2-dioctadecanoyl-sn-glycerol 3-phosphate  (cytosol)
   Genes: g.23632.CDS.1484

64. glycerol-3-phosphate acyltransferase (C18:1), EC 2.3.1.15
   Glycerol 3-phosphate + cis-octadec-11-enoyl-[acyl-carrier protein] (n-C18:1) → 1-octadec-11-enoyl-sn-glycerol 3-phosphate + acyl carrier protein  (cytosol)
   Genes: g.23632.CDS.987 and g.23632.CDS.948

65. 1-octadec-7-enoyl-sn-glycerol 3-phosphate O-acyltransferase (n-C18:1), EC 2.3.1.51
   1-octadec-11-enoyl-sn-glycerol 3-phosphate + cis-octadec-11-enoyl-[acyl-carrier protein] (n-C18:1) → acyl carrier protein + 1,2-dioctadec-11-enoyl-sn-glycerol 3-phosphate  (cytosol)
   Genes: g.23632.CDS.1484

66. CDP-diacylglycerol synthetase (n-C18:1), EC 2.7.7.41
   CTP + proton + 1,2-dioctadec-11-enoyl-sn-glycerol 3-phosphate → CDP-1,2-dioctadec-11-enoylglycerol + Diphosphate  (cytosol)
   Genes: g.23632.CDS.964

67. Phosphatidylglycerol synthase (n-C18:1), EC 2.7.8.5
   CDP-1,2-dioctadec-11-enoylglycerol + Glycerol 3-phosphate → CMP + proton + Phosphatidylglycerophosphate (dioctadec-11-enoyl, n-C18:1)  (cytosol)
   Genes: g.23632.CDS.2195

68. phosphatidylglycerol phosphate phosphatase (n-C18:1), EC 3.1.3.27
   Water + Phosphatidylglycerophosphate (dioctadec-11-enoyl, n-C18:1) → Phosphatidylglycerol (dioctadec-11-enoyl, n-C18:1) + hydrogenphosphate  (cytosol)
   Genes: g.23632.CDS.1688

69. Phosphatidylserine syntase (n-C18:1), EC 2.7.8.8
   CDP-1,2-dioctadec-11-enoylglycerol + L-serine → CMP + proton + phosphatidylserine (dioctadec-11-enoyl, n-C18:1)  (cytosol)

70. Phosphatidylserine decarboxylase (n-C18:1), EC 4.1.1.65
   proton + phosphatidylserine (dioctadec-11-enoyl, n-C18:1) → carbon dioxide + phosphatidylethanolamine (dioctadec-11-enoyl, n-C18:1)  (cytosol)

71. anteisopentadecanoyl-glycerol-3-phosphate O-acyltransferase
   fa4coa,Anteiso-C15:0 CoA Anteisopentadecanoyl-CoA + Glycerol 3-phosphate + proton → 1-anteisopentadecanoyl-sn-glycerol 3-phosphate (12-methyl-tetradecanoyl, anteiso-C15) + Coenzyme A  (cytosol)
   Genes: g.23632.CDS.948 and g.23632.CDS.987

72. anteisopentadecanoyl-1-acylglycerol-3-phosphate O-acyltransferase
   1-anteisopentadecanoyl-sn-glycerol 3-phosphate (12-methyl-tetradecanoyl, anteiso-C15) + fa4coa,Anteiso-C15:0 CoA Anteisopentadecanoyl-CoA → Coenzyme A + proton + 1,2-dianteisopentadecanoyl-sn-glycerol 3-phosphate (12-methyl-tetradecanoyl, anteiso-C15)  (cytosol)
   Genes: g.23632.CDS.1484

73. anteisopentadecanoyl-phosphatidate cytidylyltransferase
   CTP + proton + 1,2-dianteisopentadecanoyl-sn-glycerol 3-phosphate (12-methyl-tetradecanoyl, anteiso-C15) → CDP-1,2-dianteisopentadecanoylglycerol (12-methyl-tetradecanoyl, anteiso-C15) + Diphosphate  (cytosol)
   Genes: g.23632.CDS.964

74. anteisopentadecanoyl-CDPdiacylglycerolsn-glycerol-3-phosphate 3-phosphatidyltransferase
   CDP-1,2-dianteisopentadecanoylglycerol (12-methyl-tetradecanoyl, anteiso-C15) + Glycerol 3-phosphate → CMP + proton + Phosphatidylglycerophosphate (12-methyl-tetradecanoyl, anteiso-C15)  (cytosol)
   Genes: g.23632.CDS.2195

75. anteisopentadecanoyl-Phosphatidylglycerophosphate phosphohydrolase
   Water + Phosphatidylglycerophosphate (12-methyl-tetradecanoyl, anteiso-C15) → Phosphatidylglycerol (12-methyl-tetradecanoyl, anteiso-C15) + hydrogenphosphate  (cytosol)
   Genes: g.23632.CDS.1688

76. anteisoheptadecanoyl-glycerol-3-phosphate O-acyltransferase
   fa12coa,Anteiso-C17:0 CoA Anteisoheptadecanoyl-CoA + Glycerol 3-phosphate → 1-anteisoheptadecanoyl-sn-glycerol 3-phosphate (14-methyl-hexadecanoyl, anteiso-C17) + Coenzyme A  (cytosol)
   Genes: g.23632.CDS.948 and g.23632.CDS.987

77. anteisoheptadecanoyl-1-acylglycerol-3-phosphate O-acyltransferase
   1-anteisoheptadecanoyl-sn-glycerol 3-phosphate (14-methyl-hexadecanoyl, anteiso-C17) + fa12coa,Anteiso-C17:0 CoA Anteisoheptadecanoyl-CoA → Coenzyme A + 1,2-dianteisoheptadecanoyl-sn-glycerol 3-phosphate (14-methyl-hexadecanoyl, anteiso-C17)  (cytosol)
   Genes: g.23632.CDS.1484

78. anteisoheptadecanoyl-phosphatidate cytidylyltransferase
   CTP + proton + 1,2-dianteisoheptadecanoyl-sn-glycerol 3-phosphate (14-methyl-hexadecanoyl, anteiso-C17) → CDP-1,2-dianteisoheptadecanoylglycerol (14-methyl-hexadecanoyl, anteiso-C17) + Diphosphate  (cytosol)
   Genes: g.23632.CDS.964

79. anteisoheptadecanoyl-CDPdiacylglycerolsn-glycerol-3-phosphate 3-phosphatidyltransferase
   CDP-1,2-dianteisoheptadecanoylglycerol (14-methyl-hexadecanoyl, anteiso-C17) + Glycerol 3-phosphate → CMP + proton + Phosphatidylglycerophosphate (14-methyl-hexadecanoyl, anteiso-C17)  (cytosol)
   Genes: g.23632.CDS.2195

80. anteisoheptadecanoyl-Phosphatidylglycerophosphate phosphohydrolase
   Water + Phosphatidylglycerophosphate (14-methyl-hexadecanoyl, anteiso-C17) → Phosphatidylglycerol (14-methyl-hexadecanoyl, anteiso-C17) + hydrogenphosphate  (cytosol)
   Genes: g.23632.CDS.1688

81. anteisoheptadecanoyl-CDPdiacylglycerol-serine O-phosphatidyltransferase
   CDP-1,2-dianteisoheptadecanoylglycerol (14-methyl-hexadecanoyl, anteiso-C17) + L-serine → CMP + proton + Phosphatidylserine (14-methyl-hexadecanoyl, anteiso-C17)  (cytosol)
   Genes: unknown gene

82. anteisoheptadecanoyl-phosphatidylserine decarboxylase
   proton + Phosphatidylserine (14-methyl-hexadecanoyl, anteiso-C17) → carbon dioxide + Phosphatidylethanolamine (14-methyl-hexadecanoyl, anteiso-C17)  (cytosol)
   Genes: unknown gene

83. anteisoheptadecanoyl-phosphatidic acid phosphatase
   Water + 1,2-dianteisoheptadecanoyl-sn-glycerol 3-phosphate (14-methyl-hexadecanoyl, anteiso-C17) → 1,2-Dianteisoheptadecanoyl-sn-glycerol + hydrogenphosphate  (cytosol)

84. anteisoheptadecanoyl-UDP-glucosyltransferase (monoglucosyl)
   1,2-Dianteisoheptadecanoyl-sn-glycerol + UDPglucose ⇌ proton + Monoglucosyl-1,2 dianteisoheptadecanoylglycerol + UDP  (cytosol)
   Genes: unknown gene

85. anteisoheptadecanoyl-UDP-glucosyltransferase (diglucosyl)
   Monoglucosyl-1,2 dianteisoheptadecanoylglycerol + UDPglucose ⇌ Diglucosyl-1,2 dianteisoheptadecanoylglycerol + proton + UDP  (cytosol)
   Genes: unknown gene

86. anteisoheptadecanoyl-Diacylglycerol kinase
   1,2-Dianteisoheptadecanoyl-sn-glycerol + ATP → ADP + proton + 1,2-dianteisoheptadecanoyl-sn-glycerol 3-phosphate (14-methyl-hexadecanoyl, anteiso-C17)  (cytosol)
   Genes: g.23632.CDS.1244

87. isotetradecanoyl-glycerol-3-phosphate O-acyltransferase
   Glycerol 3-phosphate + proton + fa1coa,Iso-C14:0 CoA Isotetradecanoyl-CoA → 1-isotetradecanoyl-sn-glycerol 3-phosphate (12-methyl-tridecanoyl, iso-C14) + Coenzyme A  (cytosol)
   Genes: g.23632.CDS.948 and g.23632.CDS.987

88. isotetradecanoyl-1-acylglycerol-3-phosphate O-acyltransferase
   1-isotetradecanoyl-sn-glycerol 3-phosphate (12-methyl-tridecanoyl, iso-C14) + fa1coa,Iso-C14:0 CoA Isotetradecanoyl-CoA → Coenzyme A + proton + 1,2-diisotetradecanoyl-sn-glycerol 3-phosphate (12-methyl-tridecanoyl, iso-C14)  (cytosol)
   Genes: g.23632.CDS.1484

89. isotetradecanoyl-phosphatidate cytidylyltransferase
   CTP + proton + 1,2-diisotetradecanoyl-sn-glycerol 3-phosphate (12-methyl-tridecanoyl, iso-C14) → CDP-1,2-diisotetradecanoylglycerol (12-methyl-tridecanoyl, iso-C14) + Diphosphate  (cytosol)
   Genes: g.23632.CDS.964

90. isotetradecanoyl-CDPdiacylglycerolsn-glycerol-3-phosphate 3-phosphatidyltransferase
   CDP-1,2-diisotetradecanoylglycerol (12-methyl-tridecanoyl, iso-C14) + Glycerol 3-phosphate → CMP + proton + Phosphatidylglycerophosphate (12-methyltridecanoyl, iso-C14)  (cytosol)
   Genes: g.23632.CDS.2195

91. isotetradecanoyl-Phosphatidylglycerophosphate phosphohydrolase
   Water + Phosphatidylglycerophosphate (12-methyltridecanoyl, iso-C14) → Phosphatidylglycerol (12-methyltridecanoyl, iso-C14) + hydrogenphosphate  (cytosol)
   Genes: g.23632.CDS.1688

92. isopentadecanoyl-glycerol-3-phosphate O-acyltransferase
   Glycerol 3-phosphate + proton + fa3coa,Iso-C15:0 CoA Isopentadecanoyl-CoA → 1-isopentadecanoyl-sn-glycerol 3-phosphate (13-methyl-tetradecanoyl, iso-C15) + Coenzyme A  (cytosol)
   Genes: g.23632.CDS.948 and g.23632.CDS.987

93. isopentadecanoyl-1-acylglycerol-3-phosphate O-acyltransferase
   1-isopentadecanoyl-sn-glycerol 3-phosphate (13-methyl-tetradecanoyl, iso-C15) + fa3coa,Iso-C15:0 CoA Isopentadecanoyl-CoA → Coenzyme A + proton + 1,2-diisopentadecanoyl-sn-glycerol 3-phosphate (13-methyl-tetradecanoyl, iso-C15)  (cytosol)
   Genes: g.23632.CDS.1484

94. isopentadecanoyl-phosphatidate cytidylyltransferase
   CTP + proton + 1,2-diisopentadecanoyl-sn-glycerol 3-phosphate (13-methyl-tetradecanoyl, iso-C15) → CDP-1,2-diisopentadecanoylglycerol (13-methyl-tetradecanoyl, iso-C15) + Diphosphate  (cytosol)
   Genes: g.23632.CDS.964

95. isopentadecanoyl-CDPdiacylglycerolsn-glycerol-3-phosphate 3-phosphatidyltransferase
   CDP-1,2-diisopentadecanoylglycerol (13-methyl-tetradecanoyl, iso-C15) + Glycerol 3-phosphate → CMP + proton + Phosphatidylglycerophosphate (13-methyltetradecanoyl, iso-C15)  (cytosol)
   Genes: g.23632.CDS.2195

96. isopentadecanoyl-Phosphatidylglycerophosphate phosphohydrolase
   Water + Phosphatidylglycerophosphate (13-methyltetradecanoyl, iso-C15) → Phosphatidylglycerol (13-methyltetradecanoyl, iso-C15) + hydrogenphosphate  (cytosol)
   Genes: g.23632.CDS.1688

97. isohexadecanoyl-glycerol-3-phosphate O-acyltransferase
   Glycerol 3-phosphate + proton + fa6coa,Iso-C16:0 CoA Isohexadecanoyl-CoA → 1-isohexadecanoyl-sn-glycerol 3-phosphate (14-methyl-pentadecanoyl, iso-C16) + Coenzyme A  (cytosol)
   Genes: g.23632.CDS.948 and g.23632.CDS.987

98. isohexadecanoyl-1-acylglycerol-3-phosphate O-acyltransferase
   1-isohexadecanoyl-sn-glycerol 3-phosphate (14-methyl-pentadecanoyl, iso-C16) + fa6coa,Iso-C16:0 CoA Isohexadecanoyl-CoA → Coenzyme A + proton + 1,2-diisohexadecanoyl-sn-glycerol 3-phosphate (14-methyl-pentadecanoyl, iso-C16)  (cytosol)
   Genes: g.23632.CDS.1484

99. isohexadecanoyl-phosphatidate cytidylyltransferase
   CTP + proton + 1,2-diisohexadecanoyl-sn-glycerol 3-phosphate (14-methyl-pentadecanoyl, iso-C16) → CDP-1,2-diisohexadecanoylglycerol (14-methyl-pentadecanoyl, iso-C16) + Diphosphate  (cytosol)
   Genes: g.23632.CDS.964

100. isohexadecanoyl-CDPdiacylglycerolsn-glycerol-3-phosphate 3-phosphatidyltransferase
   CDP-1,2-diisohexadecanoylglycerol (14-methyl-pentadecanoyl, iso-C16) + Glycerol 3-phosphate → CMP + proton + Phosphatidylglycerophosphate (14-methylpentadecanoyl, iso-C16)  (cytosol)
   Genes: g.23632.CDS.2195

101. isohexadecanoyl-Phosphatidylglycerophosphate phosphohydrolase
   Water + Phosphatidylglycerophosphate (14-methylpentadecanoyl, iso-C16) → Phosphatidylglycerol (14-methylpentadecanoyl, iso-C16) + hydrogenphosphate  (cytosol)
   Genes: g.23632.CDS.1688

102. isoheptadecanoyl-glycerol-3-phosphate O-acyltransferase
   Glycerol 3-phosphate + fa11coa, Iso-C17:0 CoA Isoheptadecanoyl-CoA → 1-isoheptadecanoyl-sn-glycerol 3-phosphate (15-methyl-hexadecanoyl, iso-C17) + Coenzyme A  (cytosol)
   Genes: g.23632.CDS.987 and g.23632.CDS.948

103. isoheptadecanoyl-1-acylglycerol-3-phosphate O-acyltransferase
   1-isoheptadecanoyl-sn-glycerol 3-phosphate (15-methyl-hexadecanoyl, iso-C17) + fa11coa, Iso-C17:0 CoA Isoheptadecanoyl-CoA → Coenzyme A + 1,2-diisoheptadecanoyl-sn-glycerol 3-phosphate (15-methyl-hexadecanoyl, iso-C17)  (cytosol)
   Genes: g.23632.CDS.1484

104. isoheptadecanoyl-phosphatidate cytidylyltransferase
   CTP + proton + 1,2-diisoheptadecanoyl-sn-glycerol 3-phosphate (15-methyl-hexadecanoyl, iso-C17) → CDP-1,2-diisoheptadecanoylglycerol (15-methyl-hexadecanoyl, iso-C17) + Diphosphate  (cytosol)
   Genes: g.23632.CDS.964

105. isoheptadecanoyl-CDPdiacylglycerolsn-glycerol-3-phosphate 3-phosphatidyltransferase
   CDP-1,2-diisoheptadecanoylglycerol (15-methyl-hexadecanoyl, iso-C17) + Glycerol 3-phosphate → CMP + proton + Phosphatidylglycerophosphate (15-methyl-hexadecanoyl, iso-C17)  (cytosol)
   Genes: g.23632.CDS.2195

106. isoheptadecanoyl-Phosphatidylglycerophosphate phosphohydrolase
   Water + Phosphatidylglycerophosphate (15-methyl-hexadecanoyl, iso-C17) → Phosphatidylglycerol (15-methyl-hexadecanoyl, iso-C17) + hydrogenphosphate  (cytosol)
   Genes: g.23632.CDS.1688

107. isoheptadecanoyl-CDPdiacylglycerol-serine O-phosphatidyltransferase
   CDP-1,2-diisoheptadecanoylglycerol (15-methyl-hexadecanoyl, iso-C17) + L-serine → CMP + proton + Phosphatidylserine (15-methyl-hexadecanoyl, iso-C17)  (cytosol)
   Genes: unknown gene

108. isoheptadecanoyl-phosphatidylserine decarboxylase
   proton + Phosphatidylserine (15-methyl-hexadecanoyl, iso-C17) → carbon dioxide + Phosphatidylethanolamine (15-methyl-hexadecanoyl, iso-C17)  (cytosol)
   Genes: unknown gene

109. isoheptadecanoyl-phosphatidic acid phosphatase
   Water + 1,2-diisoheptadecanoyl-sn-glycerol 3-phosphate (15-methyl-hexadecanoyl, iso-C17) → 1,2-Diisoheptadecanoyl-sn-glycerol + hydrogenphosphate  (cytosol)

110. isoheptadecanoyl-Diacylglycerol kinase
   1,2-Diisoheptadecanoyl-sn-glycerol + ATP → ADP + proton + 1,2-diisoheptadecanoyl-sn-glycerol 3-phosphate (15-methyl-hexadecanoyl, iso-C17)  (cytosol)
   Genes: g.23632.CDS.1244

111. glycerol-3-phosphate cytidylyltransferase, EC 2.7.7.39
   CTP + Glycerol 3-phosphate + proton → CDPglycerol + Diphosphate  (cytosol)
   Genes: unknown gene

112. Glycerol-3-Phosphate Dehydrogenase (NAD), EC 1.1.1.8, 1.1.1.94
   Glycerol 3-phosphate + Nicotinamide adenine dinucleotide ⇌ Dihydroxyacetone phosphate + proton + Nicotinamide adenine dinucleotide - reduced  (cytosol)
   Genes: g.23632.CDS.2174 or g.23632.CDS.2174

113. glycerol-3-phosphate dehydrogenase (NADP), EC 1.1.1.94
   Glycerol 3-phosphate + Nicotinamide adenine dinucleotide phosphate ⇌ Dihydroxyacetone phosphate + proton + Nicotinamide adenine dinucleotide phosphate - reduced  (cytosol)
   Genes: g.23632.CDS.2174 or g.23632.CDS.2174

114. glycerol 3 phosphate oxidase, EC 1.1.3.21
   Glycerol 3-phosphate + O2 → Dihydroxyacetone phosphate + Hydrogen peroxide  (cytosol)
   Genes: g.23632.CDS.2234

115. Phosphatidylserine syntase (n-C14:0)
   CDP-1,2-ditetradecanoylglycerol + L-serine → CMP + proton + phosphatidylserine (ditetradecanoyl, n-C14:0)  (cytosol)

116. Phosphatidylserine decarboxylase (n-C14:0)
   proton + phosphatidylserine (ditetradecanoyl, n-C14:0) → carbon dioxide + phosphatidylethanolamine (ditetradecanoyl, n-C14:0)  (cytosol)

117. apolipoprotein N acyl transferase
   Acetyl-CoA + Water + 2,3,4,5-Tetrahydrodipicolinate ⇌ N Acetyl L 2 amino 6 oxopimelate + Coenzyme A  (cytosol)
   Genes: g.23632.CDS.2129

118. diacylglycerol kinase (n-C12:0)
   1,2-Diacyl-sn-glycerol (didodecanoyl, n-C12:0) + ATP → ADP + proton + 1,2-didodecanoyl-sn-glycerol 3-phosphate  (cytosol)
   Genes: g.23632.CDS.1244

119. diacylglycerol kinase (n-C14:0)
   1,2-Diacyl-sn-glycerol (ditetradecanoyl, n-C14:0) + ATP → ADP + proton + 1,2-ditetradecanoyl-sn-glycerol 3-phosphate  (cytosol)
   Genes: g.23632.CDS.1244

120. diacylglycerol kinase (n-C14:1)
   1,2-Diacyl-sn-glycerol (ditetradec-7-enoyl, n-C14:1) + ATP → ADP + proton + 1,2-ditetradec-7-enoyl-sn-glycerol 3-phosphate  (cytosol)
   Genes: g.23632.CDS.1244

121. diacylglycerol kinase (n-C16:0), EC 2.7.1.107
   1,2-Diacyl-sn-glycerol (dihexadecanoyl, n-C16:0) + ATP → ADP + proton + 1,2-dihexadecanoyl-sn-glycerol 3-phosphate  (cytosol)
   Genes: g.23632.CDS.1244

122. diacylglycerol kinase (n-C16:1)
   1,2-Diacyl-sn-glycerol (dihexadec-9-enoyl, n-C16:1) + ATP → ADP + proton + 1,2-dihexadec-9-enoyl-sn-glycerol 3-phosphate  (cytosol)
   Genes: g.23632.CDS.1244

123. diacylglycerol kinase (n-C18:1)
   1,2-Diacyl-sn-glycerol (dioctadec-11-enoyl, n-C18:1) + ATP → ADP + proton + 1,2-dioctadec-11-enoyl-sn-glycerol 3-phosphate  (cytosol)
   Genes: g.23632.CDS.1244

124. dihydroxyacetone kinase, EC 2.7.1.29
   ATP + glycerone → ADP + Dihydroxyacetone phosphate + proton  (cytosol)
   Genes: g.23632.CDS.1736

125. Glycerophosphodiester Phosphodiesterase (Glycerophosphocholine), EC 3.1.4.2, 3.1.4.46
   sn-Glycero-3-phosphocholine + Water → Choline + Glycerol 3-phosphate + proton  (cytosol)
   Genes: g.23632.CDS.629

126. Choline Kinase, EC 2.7.1.32
   ATP + Choline → ADP + choline phosphate(1-) + proton  (cytosol)
   Genes: g.23632.CDS.524

127. Glycerophosphodiester phosphodiesterase (Glycerophosphoethanolamine), EC 3.1.4.2, 3.1.4.46
   sn-Glycero-3-phosphoethanolamine + Water → Ethanolamine + Glycerol 3-phosphate + proton  (cytosol)
   Genes: g.23632.CDS.629

128. Glycerophosphodiester phosphodiesterase (Glycerophosphoglycerol), EC 3.1.4.46
   Glycerophosphoglycerol + Water → Glycerol 3-phosphate + Glycerol + proton  (cytosol)
   Genes: g.23632.CDS.629

129. anteisopentadecanoyl-Diacylglycerol kinase
   1,2-Dianteisopentadecanoyl-sn-glycerol + ATP → ADP + proton + 1,2-dianteisopentadecanoyl-sn-glycerol 3-phosphate (12-methyl-tetradecanoyl, anteiso-C15)  (cytosol)
   Genes: g.23632.CDS.1244

130. isohexadecanoyl-Diacylglycerol kinase
   1,2-Diisohexadecanoyl-sn-glycerol + ATP → ADP + proton + 1,2-diisohexadecanoyl-sn-glycerol 3-phosphate (14-methyl-pentadecanoyl, iso-C16)  (cytosol)
   Genes: g.23632.CDS.1244

131. isopentadecanoyl-Diacylglycerol kinase
   1,2-Diisopentadecanoyl-sn-glycerol + ATP → ADP + proton + 1,2-diisopentadecanoyl-sn-glycerol 3-phosphate (13-methyl-tetradecanoyl, iso-C15)  (cytosol)
   Genes: g.23632.CDS.1244

132. isotetradecanoyl-Diacylglycerol kinase
   1,2-Diisotetradecanoyl-sn-glycerol + ATP → ADP + proton + 1,2-diisotetradecanoyl-sn-glycerol 3-phosphate (12-methyl-tridecanoyl, iso-C14)  (cytosol)
   Genes: g.23632.CDS.1244

133. Phosphoethanolamine Cytidyltransferase, EC 2.7.7.14
   CTP + O-phosphonatoethanaminium(1-) + proton → CDP-ethanolamine(1-) + Diphosphate  (cytosol)
   Genes: g.23632.CDS.1869

Subsystem: Glycerophospholipid metabolism